84521.17 (emmamglass/ProbioticsAndWomensHealth): Glycine, serine and threonine metabolism
Organism: Dolosicoccus paucivorans
16 reactions and 21 genes.
The model file names no subsystems; reactions are grouped by the subsystem or pathway that their identifiers have in BiGG, VMH, KEGG or MetaCyc, so a group may be only a fragment of its pathway.
Identifiers like bthv:CQJ30_17160 are KEGG genes, often of other species, which seem to stand in for this genome's matching genes.

reaction | equation | compartment | EC | gene rule | PMID
L-Serine Ammonia-Lyase | L-Serine -> NH3 + Pyruvate | cytosol | 4.2.1.13, 4.3.1.17, 4.3.1.19 | bthv:CQJ30_17160 or bthv:CQJ30_17155 or jar:G7057_10875 | -
Serine--Pyruvate Aminotransferase | Pyruvate + L-Serine <-> L-Alanine + Hydroxypyruvate | cytosol | 2.6.1.51 | tfr:BR63_07000 or aco:Amico_1837 | -
Serine--Glyoxylate Aminotransferase | Glyoxalate + L-Serine <-> Hydroxypyruvate + Glycine | cytosol | 2.6.1.45 | tfr:BR63_07000 or aco:Amico_1837 | -
Glycine Transaminase | L-Glutamate + Glyoxalate <-> 2-Oxoglutarate + Glycine | cytosol | 2.6.1.4, 2.6.1.44 | tfr:BR63_07000 or aco:Amico_1837 | -
3Php Transaminase | phosphoserine + 2-Oxoglutarate <-> L-Glutamate + 3-Phosphonooxypyruvate | cytosol | 2.6.1.52 | grc:GI584_22620 | -
Phosphoglycerate Dehydrogenase | 3-Phosphoglycerate + NAD <-> 3-Phosphonooxypyruvate + NADH + H+ | cytosol | 1.1.1.95 | jda:BW727_101178 or spae:E2C16_06975 or carc:NY10_2174 | -
5,10-Methylenetetrahydrofolate:glycine hydroxymethyltransferase | L-Serine + Tetrahydrofolate <-> H2O + Glycine + 5-10-Methylenetetrahydrofolate | cytosol | 2.1.2.1 | adc:FOC79_01640 | -
dihydrolipoylprotein:NAD+ oxidoreductase | Dihydrolipolprotein + NAD <-> Lipoylprotein + NADH + H+ | cytosol | 1.8.1.4 | adc:FOC79_09460 or ooi:A6A10_00460 | -
R09800 | Ectoine + H2O <-> (2S)-2-acetamido-4-aminobutanoate | cytosol | 3.5.4.44 | bfd:NCTC4823_03387 or bfd:NCTC4823_03395 or nik:F5I99_17985 | -
Homoserine Dehydrogenase | L-Homoserine + NAD <-> NADH + H+ + L-Aspartate4-semialdehyde | cytosol | 1.1.1.3 | adc:FOC79_05905 | -
Aspartate-Semialdehyde Dehydrogenase | 4-Phospho-L-aspartate + NADPH + H+ <-> L-Aspartate4-semialdehyde + NADP + Phosphate | cytosol | 1.2.1.11 | kci:CKCE_0405 or cad:Curi_c11800 | -
Homoserine Dehydrogenase | NADP + L-Homoserine <-> NADPH + H+ + L-Aspartate4-semialdehyde | cytosol | 1.1.1.3 | adc:FOC79_05905 | -
ATP:L-homoserine O-phosphotransferase | ATP + L-Homoserine -> ADP + H+ + O-Phospho-L-homoserine | cytosol | 2.7.1.39 | adc:FOC79_05910 | -
O-Phospho-L-homoserine phospho-lyase (adding water) | O-Phospho-L-homoserine + H2O -> Phosphate + L-Threonine | cytosol | 4.2.3.1, 4.2.99.2 | shv:AAT16_06565 | -
L-serine dehydratase | L-Threonine -> NH3 + 2-Oxobutyrate | cytosol | 4.3.1.19 | jar:G7057_10875 | -
Aspartate Kinase | ATP + L-Aspartate <-> ADP + 4-Phospho-L-aspartate | cytosol | 2.7.2.4 | abae:CL176_10555 | -

Genes: bthv:CQJ30_17160, bthv:CQJ30_17155, jar:G7057_10875, jda:BW727_101178, spae:E2C16_06975, carc:NY10_2174, adc:FOC79_09460, ooi:A6A10_00460, kci:CKCE_0405, cad:Curi_c11800, shv:AAT16_06565, bfd:NCTC4823_03387, bfd:NCTC4823_03395, nik:F5I99_17985, adc:FOC79_05905, adc:FOC79_05910, tfr:BR63_07000, aco:Amico_1837, abae:CL176_10555, grc:GI584_22620, adc:FOC79_01640